Cardiolipin Biosynthesis CL(8:0/15:0/i-17:0/i-19:0) (PW316704)

Organism: Mus musculus
Category: Metabolic
Propagated by homology from PW233652

Reactions among these elements
1. Dihydroxyacetone phosphate + NADH => Glycerol 3-phosphate + NAD; catalysed by Glycerol-3-phosphate dehydrogenase [NAD(+)], cytoplasmic (Gpd1)
2. Octanoyl-CoA + Glycerol 3-phosphate => Coenzyme A + LysoPA(8:0/0:0); catalysed by Glycerol-3-phosphate acyltransferase (Gpam)
3. LysoPA(8:0/0:0) + Pentadecanoyl-CoA => Coenzyme A + PA(8:0/15:0); catalysed by 1-Acyl-sn-glycerol-3-phosphate acyltransferase epsilon

Proteins
Glycerol-3-phosphate dehydrogenase [NAD(+)], cytoplasmic (Gpd1, P13707); Glycerol-3-phosphate dehydrogenase [NAD(+)], cytoplasmic (Gpd1, Q5DTS5); 1-Acyl-sn-glycerol-3-phosphate acyltransferase epsilon (Agpat5, Q9D1E8); 1-acyl-sn-glycerol-3-phosphate acyltransferase epsilon (Agpat5, Q8CGN6); Phosphatidate cytidylyltransferase 2 (Cds2, Q99L43); Phosphatidate cytidylyltransferase 2 (Cds2, Q6NSU1); CDP-diacylglycerol--glycerol-3-phosphate 3-phosphatidyltransferase, mitochondrial (Pgs1, Q8BHF7); CDP-diacylglycerol--glycerol-3-phosphate 3-phosphatidyltransferase, mitochondrial (Pgs1, Q8R4R7); Phosphatidylglycerophosphatase and protein-tyrosine phosphatase 1 (Ptpmt1, Q66GT5); Phosphatidylglycerophosphatase and protein-tyrosine phosphatase 1 (Ptpmt1, Q9D622); Glycerol-3-phosphate acyltransferase; Cardiolipin synthase

Genes in the diagram
Gpam, Crls1

Metabolites
CDP-DG(i-17:0/i-19:0); Coenzyme A; Cytidine monophosphate; Cytidine triphosphate; Dihydroxyacetone phosphate; Glycerol 3-phosphate; Hydrogen Ion; LysoPA(8:0/0:0); NAD; NADH; Octanoyl-CoA; PA(8:0/15:0); Pentadecanoyl-CoA; PG(16:0/16:0); Phosphate; Pyrophosphate; Water

Description
Cardiolipin (CL) is an important component of the inner mitochondrial membrane where it constitutes about 20% of the total lipid composition. It is essential for the optimal function of numerous enzymes that are involved in mitochondrial energy metabolism (Wikipedia). Cardiolipin biosynthesis occurs mainly in the mitochondria, but there also exists an alternative synthesis route for CDP-diacylglycerol that takes place in the endoplasmic reticulum. This second route may supplement this pathway. All membrane-localized enzymes are coloured dark green in the image. First, dihydroxyacetone phosphate (or glycerone phosphate) from glycolysis is used by the cytosolic enzyme glycerol-3-phosphate dehydrogenase [NAD(+)] to synthesize sn-glycerol 3-phosphate. Second, the mitochondrial outer membrane enzyme glycerol-3-phosphate acyltransferase esterifies an acyl-group to the sn-1 position of sn-glycerol 3-phosphate to form 1-acyl-sn-glycerol 3-phosphate (lysophosphatidic acid or LPA). Third, the enzyme 1-acyl-sn-glycerol-3-phosphate acyltransferase converts LPA into phosphatidic acid (PA or 1,2-diacyl-sn-glycerol 3-phosphate) by esterifying an acyl-group to the sn-2 position of the glycerol backbone. PA is then transferred to the inner mitochondrial membrane to continue cardiolipin synthesis. Fourth, magnesium-dependent phosphatidate cytidylyltransferase catalyzes the conversion of PA into CDP-diacylglycerol. Fifth, CDP-diacylglycerol--glycerol-3-phosphate 3-phosphatidyltransferase synthesizes phosphatidylglycerophosphate (PGP). Sixth, phosphatidylglycerophosphatase and protein-tyrosine phosphatase dephosphorylates PGP to form phosphatidylglycerol (PG). Last, cardiolipin synthase catalyzes the synthesis of cardiolipin by transferring a phosphatidyl group from a second CDP-diacylglycerol to PG. It requires a divalent metal cation cofactor.